Pathway: Metabolic pathways - Mycobacterium tuberculosis CAS/NITR204 (part 3 of 6)
KEGG pathway mtuc01100
Organism: Mycobacterium tuberculosis CAS/NITR204 (Prokaryotes > Bacteria > Actinomycetota > Mycobacterium)
Projected from a reference pathway through KEGG orthologs, so not all of it need apply to this organism.

## Methylcitrate cycle (module M00982, partly present)
7) Fumarate <=> (S)-Malate. Reaction R01082. No gene is listed for this step.
8) (S)-Malate <=> Oxaloacetate. Reaction R00342 (J113_08685), as in step 10 of module M00009. Alternatively: Reaction R00361 (J113_19755), as in step 10 of module M00009.

## Shikimate pathway, phosphoenolpyruvate + erythrose-4P => chorismate (module M00022, partly present)
1) Phosphoenolpyruvate + D-Erythrose 4-phosphate <=> 2-Dehydro-3-deoxy-D-arabino-heptonate 7-phosphate. Phosphoenolpyruvate + D-Erythrose 4-phosphate + H2O <=> 2-Dehydro-3-deoxy-D-arabino-heptonate 7-phosphate + Orthophosphate (R01826, EC 2.5.1.54). Catalysed by 3-deoxy-7-phosphoheptulonate synthase: J113_15115.
2) 2-Dehydro-3-deoxy-D-arabino-heptonate 7-phosphate <=> 3-Dehydroquinate. 2-Dehydro-3-deoxy-D-arabino-heptonate 7-phosphate <=> 3-Dehydroquinate + Orthophosphate (R03083, EC 4.2.3.4). Catalysed by 3-dehydroquinate synthase: aroB (J113_17730).
3) 3-Dehydroquinate <=> 3-Dehydroshikimate. Reaction R03084. No gene is listed for this step.
4) 3-Dehydroshikimate <=> Shikimate. Reaction R02413. No gene is listed for this step.
5) Shikimate <=> Shikimate 3-phosphate. ATP + Shikimate <=> ADP + Shikimate 3-phosphate (R02412, EC 2.7.1.71). Catalysed by shikimate kinase: aroK (J113_17735).
6) Shikimate 3-phosphate <=> 5-O-(1-Carboxyvinyl)-3-phosphoshikimate. Reaction R03460. No gene is listed for this step.
7) 5-O-(1-Carboxyvinyl)-3-phosphoshikimate <=> Chorismate. 5-O-(1-Carboxyvinyl)-3-phosphoshikimate <=> Chorismate + Orthophosphate (R01714, EC 4.2.3.5). Catalysed by chorismate synthase: J113_17740.

## Glyoxylate cycle (module M00012, partly present)
1) Acetyl-CoA + Oxaloacetate <=> Citrate. Reaction R00351 (J113_06230, gltA, J113_07930), as in step 1 of module M00009.
2) Citrate <=> cis-Aconitate. Reaction R01325. No gene is listed for this step.
3) cis-Aconitate <=> Isocitrate. Reaction R01900. No gene is listed for this step.
4) Isocitrate <=> Glyoxylate. Isocitrate <=> Succinate + Glyoxylate (R00479, EC 4.1.3.1). Catalysed by isocitrate/methylisocitrate lyase: J113_03320, J113_13245.
5) Acetyl-CoA + Glyoxylate <=> (S)-Malate. (S)-Malate + CoA <=> Acetyl-CoA + H2O + Glyoxylate (R00472, EC 2.3.3.9). Catalysed by malate synthase: J113_12740.
6) (S)-Malate <=> Oxaloacetate. Reaction R00342 (J113_08685), as in step 10 of module M00009.

## Trehalose biosynthesis, D-glucose-1P => trehalose (module M00565, partly present)
1) D-Glucose 1-phosphate <=> ADP-glucose. Reaction R00948 (glgC), as in step 3 of module M00854.
2) ADP-glucose <=> Amylose. Reaction R02421. No gene is listed for this step.
3) Amylose <=> Starch. Reaction R02110 (J113_09235, J113_21125), as in step 5 of module M00854.
4) Starch <=> Maltodextrin. Starch + n H2O <=> (n+1) Maltodextrin (R11261, EC 3.2.1.68). Catalysed by isoamylase: J113_10930.
5) Maltodextrin <=> 1-alpha-D-[(1->4)-alpha-D-Glucosyl](n-1)-alpha-D-glucopyranoside. Reaction R01824. No gene is listed for this step.
6) 1-alpha-D-[(1->4)-alpha-D-Glucosyl](n-1)-alpha-D-glucopyranoside <=> alpha,alpha-Trehalose. 1-alpha-D-[(1->4)-alpha-D-Glucosyl](n-1)-alpha-D-glucopyranoside + H2O <=> alpha,alpha-Trehalose + Maltodextrin (R11256, EC 3.2.1.141). Catalysed by maltooligosyltrehalose trehalohydrolase: J113_10915.

## Molybdenum cofactor biosynthesis, GTP => molybdenum cofactor (module M00880, partly present)
1) GTP <=> (8S)-3',8-Cyclo-7,8-dihydroguanosine 5'-triphosphate. GTP + S-Adenosyl-L-methionine + Reduced acceptor <=> (8S)-3',8-Cyclo-7,8-dihydroguanosine 5'-triphosphate + 5'-Deoxyadenosine + L-Methionine + Acceptor (R09394, EC 4.1.99.22). Catalysed by GTP 3',8-cyclase: J113_21690.
2) (8S)-3',8-Cyclo-7,8-dihydroguanosine 5'-triphosphate <=> Precursor Z. (8S)-3',8-Cyclo-7,8-dihydroguanosine 5'-triphosphate + H2O <=> Precursor Z + Diphosphate (R11372, EC 4.6.1.17). Catalysed by cyclic pyranopterin monophosphate synthase: moaC (J113_06045), moaC (J113_21700), moaC (J113_23215).
3) Precursor Z <=> Molybdopterin. Precursor Z + 2 Thiocarboxy-[sulfur-carrier protein] <=> Molybdopterin + 2 Sulfur-carrier protein (R09395, EC 2.8.1.12). Catalysed by molybdopterin synthase catalytic subunit: J113_06055, J113_21740; MoaE-MoaD fusion protein: J113_23210.
4) Molybdopterin <=> Adenylated molybdopterin. Reaction R09726. No gene is listed for this step.
5) Adenylated molybdopterin <=> Molybdoenzyme molybdenum cofactor. Adenylated molybdopterin + Molybdate <=> Molybdoenzyme molybdenum cofactor + AMP + H2O (R09735, EC 2.10.1.1). Catalysed by molybdopterin molybdotransferase: J113_06980.

## Ornithine-ammonia cycle (module M00978, partly present)
1) Ammonia <=> L-Glutamine. ATP + L-Glutamate + Ammonia <=> ADP + Orthophosphate + L-Glutamine (R00253, EC 6.3.1.2). Catalysed by glutamine synthetase: J113_13020, J113_15415, J113_15450, J113_19830.
2) L-Glutamine <=> Carbamoyl phosphate. 2 ATP + L-Glutamine + HCO3- + H2O <=> 2 ADP + Orthophosphate + L-Glutamate + Carbamoyl phosphate (R00575, EC 6.3.5.5). Catalysed by carbamoyl-phosphate synthase large subunit: carB (J113_09630); carbamoyl-phosphate synthase small subunit: J113_09605.
3) Carbamoyl phosphate <=> L-Citrulline. Reaction R01398. No gene is listed for this step.
4) L-Citrulline <=> N-(L-Arginino)succinate. Reaction R01954. No gene is listed for this step.
5) N-(L-Arginino)succinate <=> L-Arginine. N-(L-Arginino)succinate <=> Fumarate + L-Arginine (R01086, EC 4.3.2.1). Catalysed by argininosuccinate lyase: J113_11540.
6) L-Arginine <=> CO2 + Ammonia. L-Arginine + 2 H2O <=> L-Ornithine + CO2 + 2 Ammonia (R13308, EC 3.5.3.27). Catalysed by arginine dihydrolase: J113_16100.

## Phenylalanine biosynthesis, chorismate => phenylpyruvate => phenylalanine (module M00024, partly present)
1) Chorismate <=> Prephenate (R01715, EC 5.4.99.5). Catalysed by chorismate mutase: J113_06635, J113_13055.
2) Prephenate <=> Phenylpyruvate. Prephenate <=> Phenylpyruvate + H2O + CO2 (R01373, EC 4.2.1.51). Catalysed by prephenate dehydratase: J113_26845.
3) Phenylpyruvate <=> L-Phenylalanine. L-Phenylalanine + 2-Oxoglutarate <=> Phenylpyruvate + L-Glutamate (R00694, EC 2.6.1.9). Catalysed by histidinol-phosphate aminotransferase: J113_11125, J113_26330.

## NAD biosynthesis, aspartate => quinolinate => NAD (module M00115, partly present)
1) L-Aspartate <=> Iminoaspartate. Reaction R00481 or R07410 or R07407. No gene is listed for this step.
2) Iminoaspartate <=> Quinolinate. Reaction R04292. No gene is listed for this step.
3) Quinolinate <=> Nicotinate D-ribonucleotide. Nicotinate D-ribonucleotide + Diphosphate + CO2 <=> Quinolinate + 5-Phospho-alpha-D-ribose 1-diphosphate (R03348, EC 2.4.2.19). Catalysed by nicotinate-nucleotide pyrophosphorylase (carboxylating): J113_11095.
4) Nicotinate D-ribonucleotide <=> Deamino-NAD+. ATP + Nicotinate D-ribonucleotide <=> Diphosphate + Deamino-NAD+ (R03005, EC 2.7.7.1, 2.7.7.18). Catalysed by nicotinate-nucleotide adenylyltransferase: nadD (J113_16835); HTH-type transcriptional regulator, transcriptional repressor of NAD biosynthesis genes: J113_01515.
5) Deamino-NAD+ <=> NAD+. ATP + Deamino-NAD+ + L-Glutamine + H2O <=> AMP + Diphosphate + NAD+ + L-Glutamate (R00257, EC 6.3.5.1). Catalysed by NAD+ synthase (glutamine-hydrolysing): nadE (J113_16935).

## Biotin biosynthesis, pimeloyl-ACP/CoA => biotin (module M00123, partly present)
1) Pimeloyl-[acyl-carrier protein] <=> 8-Amino-7-oxononanoate. Pimeloyl-[acyl-carrier protein] + L-Alanine <=> 8-Amino-7-oxononanoate + Acyl-carrier protein + CO2 (R10124, EC 2.3.1.47). Catalysed by 8-amino-7-oxononanoate synthase: J113_10960.
2) New starting compound: Pimeloyl-CoA <=> 8-Amino-7-oxononanoate. Pimeloyl-CoA + L-Alanine <=> 8-Amino-7-oxononanoate + CoA + CO2 (R03210, EC 2.3.1.47). Catalysed by 8-amino-7-oxononanoate synthase: J113_10960.
3) 8-Amino-7-oxononanoate <=> 7,8-Diaminononanoate. Reaction R03231. No gene is listed for this step.
4) 7,8-Diaminononanoate <=> Dethiobiotin. Reaction R03182. No gene is listed for this step.
5) Dethiobiotin <=> Biotin. Dethiobiotin + Sulfur donor + 2 S-Adenosyl-L-methionine + 2 e- + 2 H+ <=> Biotin + 2 L-Methionine + 2 5'-Deoxyadenosine (R01078, EC 2.8.1.6). Catalysed by biotin synthase: J113_11050.

## Isoleucine biosynthesis, pyruvate => 2-oxobutanoate (module M00535, partly present)
1) Pyruvate <=> (R)-2-Methylmalate. Reaction R07399. No gene is listed for this step.
2) (R)-2-Methylmalate <=> 2-Methylmaleate. (R)-2-Methylmalate <=> 2-Methylmaleate + H2O (R03896, EC 4.2.1.35). Catalysed by 3-isopropylmalate/(R)-2-methylmalate dehydratase large subunit: J113_20820; 3-isopropylmalate/(R)-2-methylmalate dehydratase small subunit: leuD.
3) 2-Methylmaleate <=> D-erythro-3-Methylmalate. 2-Methylmaleate + H2O <=> D-erythro-3-Methylmalate (R03898, EC 4.2.1.35). Catalysed by 3-isopropylmalate/(R)-2-methylmalate dehydratase large subunit: J113_20820; 3-isopropylmalate/(R)-2-methylmalate dehydratase small subunit: leuD.
4) D-erythro-3-Methylmalate <=> 2-Oxobutanoate. 2-Oxobutanoate + CO2 + NADH + H+ <=> D-erythro-3-Methylmalate + NAD+ (R00994, EC 1.1.1.85). Catalysed by 3-isopropylmalate dehydrogenase: J113_20860.

## Thiamine salvage pathway, HMP/HET => TMP (module M00899, partly present)
1) 5-(2-Hydroxyethyl)-4-methylthiazole <=> 4-Methyl-5-(2-phosphooxyethyl)thiazole. Reaction R04448. No gene is listed for this step.
2) New starting compound: 4-Amino-5-hydroxymethyl-2-methylpyrimidine <=> 4-Amino-2-methyl-5-(phosphooxymethyl)pyrimidine. ATP + 4-Amino-5-hydroxymethyl-2-methylpyrimidine <=> ADP + 4-Amino-2-methyl-5-(phosphooxymethyl)pyrimidine (R03471, EC 2.7.1.49). Catalysed by hydroxymethylpyrimidine/phosphomethylpyrimidine kinase: J113_03010.
3) 4-Amino-2-methyl-5-(phosphooxymethyl)pyrimidine <=> 4-Amino-5-hydroxymethyl-2-methylpyrimidine diphosphate. ATP + 4-Amino-2-methyl-5-(phosphooxymethyl)pyrimidine <=> ADP + 4-Amino-5-hydroxymethyl-2-methylpyrimidine diphosphate (R04509, EC 2.7.4.7). Catalysed by hydroxymethylpyrimidine/phosphomethylpyrimidine kinase: J113_03010.
4) 4-Amino-5-hydroxymethyl-2-methylpyrimidine diphosphate + 4-Methyl-5-(2-phosphooxyethyl)thiazole <=> Thiamin monophosphate. 4-Amino-5-hydroxymethyl-2-methylpyrimidine diphosphate + 4-Methyl-5-(2-phosphooxyethyl)thiazole <=> Diphosphate + Thiamin monophosphate (R03223, EC 2.5.1.3). Catalysed by thiamine-phosphate pyrophosphorylase: thiE (J113_02955).

## GDP-DDmanHep biosynthesis, sedoheptulose-7P => GDP-DDmanHep (module M01028, partly present)
1) Sedoheptulose 7-phosphate <=> D-glycero-alpha-D-manno-Heptose 7-phosphate (R09769, EC 5.3.1.28). Catalysed by D-sedoheptulose 7-phosphate isomerase: J113_00805.
2) D-glycero-alpha-D-manno-Heptose 7-phosphate <=> D-glycero-alpha-D-manno-Heptose 1,7-bisphosphate. D-glycero-alpha-D-manno-Heptose 7-phosphate + ATP <=> D-glycero-alpha-D-manno-Heptose 1,7-bisphosphate + ADP (R09770, EC 2.7.1.168). Catalysed by D-glycero-alpha-D-manno-heptose-7-phosphate kinase: J113_00815.
3) D-glycero-alpha-D-manno-Heptose 1,7-bisphosphate <=> D-glycero-alpha-D-manno-Heptose 1-phosphate. D-glycero-alpha-D-manno-Heptose 1,7-bisphosphate + H2O <=> D-glycero-alpha-D-manno-Heptose 1-phosphate + Orthophosphate (R09771, EC 3.1.3.83). Catalysed by D-glycero-D-manno-heptose 1,7-bisphosphate phosphatase: J113_00810.
4) D-glycero-alpha-D-manno-Heptose 1-phosphate <=> GDP-D-glycero-alpha-D-manno-heptose. Reaction R09772. No gene is listed for this step.

## Ergothioneine biosynthesis, bacteria, histidine => ergothioneine (module M01062, partly present)
1) L-Glutamate + L-Cysteine <=> gamma-L-Glutamyl-L-cysteine. ATP + L-Glutamate + L-Cysteine <=> ADP + Orthophosphate + gamma-L-Glutamyl-L-cysteine (R00894, EC 6.3.2.2). Catalysed by glutamate---cysteine ligase: J113_25855; glutamate---cysteine ligase / carboxylate-amine ligase: J113_03100.
2) New starting compound: L-Histidine <=> Hercynine. L-Histidine + 3 S-Adenosyl-L-methionine + H+ <=> Hercynine + 3 S-Adenosyl-L-homocysteine (R01169, EC 2.1.1.44). Catalysed by L-histidine Nalpha-methyltransferase: J113_25830.
3) gamma-L-Glutamyl-L-cysteine + Hercynine <=> gamma-L-Glutamyl-S-(hercyn-2-yl)-L-cysteine S-oxide. Reaction R11013. No gene is listed for this step.
4) gamma-L-Glutamyl-S-(hercyn-2-yl)-L-cysteine S-oxide <=> S-(Hercyn-2-yl)-L-cysteine S-oxide. gamma-L-Glutamyl-S-(hercyn-2-yl)-L-cysteine S-oxide + H2O <=> S-(Hercyn-2-yl)-L-cysteine S-oxide + L-Glutamate (R11021, EC 3.5.1.118). Catalysed by gamma-glutamyl hercynylcysteine S-oxide hydrolase: J113_25835.
5) S-(Hercyn-2-yl)-L-cysteine S-oxide <=> Ergothioneine. Reaction R11023. No gene is listed for this step.

## GDP-D-Rha4N biosynthesis, Fru-6P => GDP-D-Rha4N (module M01006, partly present)
1) D-Fructose 6-phosphate <=> D-Mannose 6-phosphate. D-Mannose 6-phosphate <=> D-Fructose 6-phosphate (R00772, EC 5.3.1.8). Catalysed by mannose-6-phosphate isomerase: J113_22700.
2) D-Mannose 6-phosphate <=> D-Mannose 1-phosphate (R01818, EC 5.4.2.8). Catalysed by phosphomannomutase: manB (J113_22720).
3) D-Mannose 1-phosphate <=> GDP-mannose. Reaction R00885. No gene is listed for this step.
4) GDP-mannose <=> GDP-4-dehydro-6-deoxy-D-mannose. Reaction R00888 (J113_10565), as in step 1 of module M01018.
5) GDP-4-dehydro-6-deoxy-D-mannose <=> GDP-4-amino-4,6-dideoxy-alpha-D-mannose. Reaction R10460. No gene is listed for this step.

## Serine biosynthesis, glycerate-3P => serine (module M00020, partly present)
1) 3-Phospho-D-glycerate <=> 3-Phosphonooxypyruvate. 3-Phospho-D-glycerate + NAD+ <=> 3-Phosphonooxypyruvate + NADH + H+ (R01513, EC 1.1.1.95). Catalysed by D-3-phosphoglycerate dehydrogenase / 2-oxoglutarate reductase: J113_20865.
2) 3-Phosphonooxypyruvate <=> O-Phospho-L-serine. Reaction R04173. No gene is listed for this step.
3) O-Phospho-L-serine <=> L-Serine. O-Phospho-L-serine + H2O <=> L-Serine + Orthophosphate (R00582, EC 3.1.3.3). Catalysed by phosphoserine phosphatase: J113_21200.

## Guanine ribonucleotide biosynthesis, IMP => GDP,GTP (module M00050, partly present)
1) IMP <=> Xanthosine 5'-phosphate. Reaction R01130. No gene is listed for this step.
2) Xanthosine 5'-phosphate <=> GMP. Reaction R01230 or R01231. No gene is listed for this step.
3) GMP <=> GDP. ATP + GMP <=> ADP + GDP (R00332, EC 2.7.4.8). Catalysed by guanylate kinase: gmk (J113_09665).
4) GDP <=> GTP. ATP + GDP <=> ADP + GTP (R00330, EC 2.7.4.6). Catalysed by nucleoside-diphosphate kinase: ndk.

## GABA biosynthesis, eukaryotes, putrescine => GABA (module M00135, partly present)
1) Putrescine <=> N-Acetylputrescine. Reaction R01156. No gene is listed for this step.
2) N-Acetylputrescine <=> N4-Acetylaminobutanal. N-Acetylputrescine + H2O + Oxygen <=> N4-Acetylaminobutanal + Ammonia + Hydrogen peroxide (R04025, EC 1.4.3.4). Catalysed by monoamine oxidase: J113_22075.
3) N4-Acetylaminobutanal <=> 4-Acetamidobutanoate. N4-Acetylaminobutanal + NAD+ + H2O <=> 4-Acetamidobutanoate + NADH + H+ (R05050, EC 1.2.1.3). Catalysed by aldehyde dehydrogenase (NAD+): J113_01045, J113_01575, J113_05420, J113_22975.
4) 4-Acetamidobutanoate <=> 4-Aminobutanoate. Reaction R01987. No gene is listed for this step.

## Propanoyl-CoA metabolism, propanoyl-CoA => succinyl-CoA (module M00741, partly present)
1) Propanoyl-CoA <=> (S)-Methylmalonyl-CoA. ATP + Propanoyl-CoA + HCO3- <=> ADP + Orthophosphate + (S)-Methylmalonyl-CoA (R01859, EC 6.4.1.3). Catalysed by acetyl-CoA/propionyl-CoA/long-chain acyl-CoA carboxylase, biotin carboxylase, biotin carboxyl carrier protein: J113_22935; propionyl-CoA/long-chain acyl-CoA carboxylase carboxyl transferase subunit: J113_22900; acyl-CoA carboxylase epsilon subunit: J113_22905.
2) (S)-Methylmalonyl-CoA <=> (R)-Methylmalonyl-CoA. (R)-Methylmalonyl-CoA <=> (S)-Methylmalonyl-CoA (R02765, EC 5.1.99.1). Catalysed by methylmalonyl-CoA/ethylmalonyl-CoA epimerase: J113_09210.
3) (R)-Methylmalonyl-CoA <=> Succinyl-CoA. Reaction R00833. No gene is listed for this step.

## Phosphatidylethanolamine (PE) biosynthesis, PA => PS => PE (module M00093, partly present)
1) Phosphatidate <=> CDP-diacylglycerol. CTP + Phosphatidate <=> Diphosphate + CDP-diacylglycerol (R01799, EC 2.7.7.41). Catalysed by phosphatidate cytidylyltransferase: J113_19970.
2) CDP-diacylglycerol <=> Phosphatidylserine. CDP-diacylglycerol + L-Serine <=> CMP + Phosphatidylserine (R01800, EC 2.7.8.8). Catalysed by CDP-diacylglycerol---serine O-phosphatidyltransferase: J113_03135.
3) Phosphatidylserine <=> Phosphatidylethanolamine. Reaction R02055. No gene is listed for this step.

## Further reactions
* Acetoacetyl-[acp] <=> (3R)-3-Hydroxybutanoyl-[acyl-carrier protein]. (3R)-3-Hydroxybutanoyl-[acyl-carrier protein] + NADP+ <=> Acetoacetyl-[acp] + NADPH + H+ (R04533, EC 1.1.1.100). Catalysed by 3-oxoacyl-[acyl-carrier protein] reductase: fabG (J113_01705), fabG (J113_09405), J113_24900.
* 3-Oxohexanoyl-[acp] <=> (3R)-3-Hydroxyhexanoyl-[acyl-carrier protein]. (3R)-3-Hydroxyhexanoyl-[acyl-carrier protein] + NADP+ <=> 3-Oxohexanoyl-[acp] + NADPH + H+ (R04953, EC 1.1.1.100). Catalysed by 3-oxoacyl-[acyl-carrier protein] reductase: fabG, J113_24900.
* 3-Oxooctanoyl-[acp] <=> (3R)-3-Hydroxyoctanoyl-[acyl-carrier protein]. (3R)-3-Hydroxyoctanoyl-[acyl-carrier protein] + NADP+ <=> 3-Oxooctanoyl-[acp] + NADPH + H+ (R04536, EC 1.1.1.100). Catalysed by 3-oxoacyl-[acyl-carrier protein] reductase: fabG, J113_24900.
* 3-Oxodecanoyl-[acp] <=> (3R)-3-Hydroxydecanoyl-[acyl-carrier protein]. (3R)-3-Hydroxydecanoyl-[acyl-carrier protein] + NADP+ <=> 3-Oxodecanoyl-[acp] + NADPH (R04534, EC 1.1.1.100). Catalysed by 3-oxoacyl-[acyl-carrier protein] reductase: fabG, J113_24900.
* 3-Oxododecanoyl-[acp] <=> (3R)-3-Hydroxydodecanoyl-[acyl-carrier protein]. (3R)-3-Hydroxydodecanoyl-[acyl-carrier protein] + NADP+ <=> 3-Oxododecanoyl-[acp] + NADPH + H+ (R04964, EC 1.1.1.100). Catalysed by 3-oxoacyl-[acyl-carrier protein] reductase: fabG, J113_24900.
* 3-Oxotetradecanoyl-[acp] <=> (3R)-3-Hydroxytetradecanoyl-[acyl-carrier protein]. (3R)-3-Hydroxytetradecanoyl-[acyl-carrier protein] + NADP+ <=> 3-Oxotetradecanoyl-[acp] + NADPH + H+ (R04566, EC 1.1.1.100). Catalysed by 3-oxoacyl-[acyl-carrier protein] reductase: fabG, J113_24900.
* 3-Oxohexadecanoyl-[acp] <=> (3R)-3-Hydroxypalmitoyl-[acyl-carrier protein]. (3R)-3-Hydroxypalmitoyl-[acyl-carrier protein] + NADP+ <=> 3-Oxohexadecanoyl-[acp] + NADPH + H+ (R04543, EC 1.1.1.100). Catalysed by 3-oxoacyl-[acyl-carrier protein] reductase: fabG, J113_24900.
* (25R)-3alpha,7alpha,12alpha-Trihydroxy-5beta-cholestan-26-oyl-CoA <=> (25S)-3alpha,7alpha,12alpha-Trihydroxy-5beta-cholestan-26-oyl-CoA (R08734, EC 5.1.99.4). Catalysed by alpha-methylacyl-CoA racemase: J113_05975, J113_08010.
* (25R)-3alpha,7alpha-Dihydroxy-5beta-cholestanoyl-CoA <=> (25S)-3alpha,7alpha-Dihydroxy-5beta-cholestanoyl-CoA (R08739, EC 5.1.99.4). Catalysed by alpha-methylacyl-CoA racemase: J113_05975, J113_08010.
* Obtusifoliol <=> 4alpha-Methyl-5alpha-ergosta-8,14,24(28)-trien-3beta-ol. Obtusifoliol + 3 [Reduced NADPH---hemoprotein reductase] + 3 Oxygen <=> 4alpha-Methyl-5alpha-ergosta-8,14,24(28)-trien-3beta-ol + Formate + 3 [Oxidized NADPH---hemoprotein reductase] + 4 H2O (R05731, EC 1.14.14.154). Catalysed by sterol 14alpha-demethylase: J113_05390.
* 3-Hydroxypropionyl-CoA <=> Propenoyl-CoA. 3-Hydroxypropionyl-CoA <=> Propenoyl-CoA + H2O (R03045, EC 4.2.1.17). Catalysed by enoyl-CoA hydratase: J113_10265; 3-hydroxyacyl-CoA dehydrogenase / enoyl-CoA hydratase / 3-hydroxybutyryl-CoA epimerase: J113_06010.
* Lanosterol <=> 4,4-Dimethyl-5alpha-cholesta-8,14,24-trien-3beta-ol. Lanosterol + 3 [Reduced NADPH---hemoprotein reductase] + 3 Oxygen <=> 4,4-Dimethyl-5alpha-cholesta-8,14,24-trien-3beta-ol + Formate + 3 [Oxidized NADPH---hemoprotein reductase] + 4 H2O (R05640, EC 1.14.14.154). Catalysed by sterol 14alpha-demethylase: J113_05390.
* Ultra-long-chain di-unsaturated 3-oxo-fatty acyl-[acyl-carrier protein] <=> Ultra-long-chain di-unsaturated (3R)-3-hydroxyacyl-[acyl-carrier protein]. Ultra-long-chain di-unsaturated (3R)-3-hydroxyacyl-[acyl-carrier protein] + NADP+ <=> Ultra-long-chain di-unsaturated 3-oxo-fatty acyl-[acyl-carrier protein] + NADPH + H+ (R13271, EC 1.1.1.-). Catalysed by meromycolic acid 3-oxoacyl-[acyl-carrier protein] reductase: J113_10350.
* Ultra-long-chain di-unsaturated (3R)-3-hydroxyacyl-[acyl-carrier protein] <=> Ultra-long-chain di-unsaturated trans-2-enoyl-[acyl-carrier protein]. Ultra-long-chain di-unsaturated (3R)-3-hydroxyacyl-[acyl-carrier protein] <=> Ultra-long-chain di-unsaturated trans-2-enoyl-[acyl-carrier protein] + H2O (R13272, EC 4.2.1.-). Catalysed by meromycolic acid (3R)-3-hydroxyacyl-[acyl-carrier protein] dehydratase HadB: J113_04550; meromycolic acid (3R)-3-hydroxyacyl-[acyl-carrier protein] dehydratase HadC: J113_04555; meromycolic acid (3R)-3-hydroxyacyl-[acyl-carrier protein] dehydratase HadD: J113_03590.
* Ultra-long-chain di-unsaturated trans-2-enoyl-[acyl-carrier protein] <=> Ultra-long-chain di-unsaturated acyl-[acyl-carrier protein]. Ultra-long-chain di-unsaturated acyl-[acyl-carrier protein] + NAD+ <=> Ultra-long-chain di-unsaturated trans-2-enoyl-[acyl-carrier protein] + NADH + H+ (R13273, EC 1.3.1.118). Catalysed by meromycolic acid enoyl-[acyl-carrier protein] reductase: J113_10355.
* 4-Hydroxy-2-oxopentanoate <=> Pyruvate + Acetaldehyde. Acetaldehyde + Pyruvate <=> 4-Hydroxy-2-oxopentanoate (R00750, EC 4.1.3.39). Catalysed by 4-hydroxy 2-oxovalerate aldolase: J113_24260, J113_24720.
* Acetaldehyde <=> Acetyl-CoA. Acetaldehyde + CoA + NAD+ <=> Acetyl-CoA + NADH + H+ (R00228, EC 1.2.1.10). Catalysed by acetaldehyde dehydrogenase: J113_24725.
* 3-Oxo-OPC8-CoA <=> OPC6-CoA. OPC6-CoA + Acetyl-CoA <=> CoA + 3-Oxo-OPC8-CoA (R07891, EC 2.3.1.16). Catalysed by acetyl-CoA acyltransferase: J113_24875, J113_19350.
* 3-Oxo-OPC6-CoA <=> OPC4-CoA. OPC4-CoA + Acetyl-CoA <=> CoA + 3-Oxo-OPC6-CoA (R07895, EC 2.3.1.16). Catalysed by acetyl-CoA acyltransferase: J113_24875, J113_19350.
* 3-Oxo-OPC4-CoA <=> (+)-7-Isojasmonic acid CoA. (+)-7-Isojasmonic acid CoA + Acetyl-CoA <=> CoA + 3-Oxo-OPC4-CoA (R07899, EC 2.3.1.16). Catalysed by acetyl-CoA acyltransferase: J113_24875, J113_19350.
* Acetyl-CoA <=> Pyruvate. 2 Reduced ferredoxin + Acetyl-CoA + CO2 + 2 H+ <=> 2 Oxidized ferredoxin + Pyruvate + CoA (R01196, EC 1.2.7.11). Catalysed by 2-oxoglutarate/2-oxoacid ferredoxin oxidoreductase subunit alpha: J113_17060; 2-oxoglutarate/2-oxoacid ferredoxin oxidoreductase subunit beta: J113_17055.
* Pyruvate <=> Phosphoenolpyruvate. ATP + Pyruvate + Orthophosphate <=> AMP + Phosphoenolpyruvate + Diphosphate (R00206, EC 2.7.9.1). Catalysed by pyruvate, orthophosphate dikinase: J113_07905.
* (2S)-Ethylmalonyl-CoA <=> (2R)-Ethylmalonyl-CoA (R09979, EC 5.1.99.1). Catalysed by methylmalonyl-CoA/ethylmalonyl-CoA epimerase: J113_09210.
* 2-Oxoglutarate <=> L-Glutamate. L-Glutamate + NADP+ + H2O <=> 2-Oxoglutarate + Ammonia + NADPH + H+ (R00248, EC 1.4.1.13). Catalysed by glutamate synthase (NADPH) small chain: gltD (J113_26970).
* D-Erythrose 4-phosphate + Glycerone phosphate <=> Sedoheptulose 1,7-bisphosphate. Sedoheptulose 1,7-bisphosphate <=> Glycerone phosphate + D-Erythrose 4-phosphate (R01829, EC 4.1.2.13). Catalysed by fructose-bisphosphate aldolase, class II: J113_02600.
* 5'-Methylthioadenosine <=> 5-Methylthio-D-ribose. 5'-Methylthioadenosine + H2O <=> Adenine + 5-Methylthio-D-ribose (R01401, EC 3.2.2.9). Catalysed by adenosylhomocysteine nucleosidase: J113_00615.
* 5'-Methylthioadenosine <=> S-Methyl-5-thio-D-ribose 1-phosphate. 5'-Methylthioadenosine + Orthophosphate <=> Adenine + S-Methyl-5-thio-D-ribose 1-phosphate (R01402, EC 2.4.2.28). Catalysed by 5'-methylthioadenosine phosphorylase: J113_03815; purine-nucleoside/S-methyl-5'-thioadenosine phosphorylase / adenosine deaminase: J113_14890.
* Uroporphyrinogen III <=> Precorrin 2. 2 S-Adenosyl-L-methionine + Uroporphyrinogen III <=> 2 S-Adenosyl-L-homocysteine + Precorrin 2 (R03194, EC 2.1.1.107). Catalysed by uroporphyrinogen III methyltransferase / synthase: J113_03630.
* Cobalt-precorrin 4 <=> Cobalt-precorrin 5A. Cobalt-precorrin 4 + S-Adenosyl-L-methionine <=> Cobalt-precorrin 5A + S-Adenosyl-L-homocysteine (R05810, EC 2.1.1.271). Catalysed by precorrin-4/cobalt-precorrin-4 C11-methyltransferase: J113_14295.
* Cobalt-precorrin 6 <=> Cobalt-dihydro-precorrin 6. Cobalt-precorrin 6 + NADH + H+ <=> Cobalt-dihydro-precorrin 6 + NAD+ (R05812, EC 1.3.1.106). Catalysed by precorrin-6A/cobalt-precorrin-6A reductase: J113_14290.
* Cobalt-precorrin 8 <=> Cobyrinate (R05814, EC 5.4.99.60). Catalysed by precorrin-8X/cobalt-precorrin-8 methylmutase: cobH (J113_14245).
* 5-Phospho-alpha-D-ribose 1-diphosphate + L-Glutamine <=> 5-Phosphoribosylamine. 5-Phosphoribosylamine + Diphosphate + L-Glutamate <=> L-Glutamine + 5-Phospho-alpha-D-ribose 1-diphosphate + H2O (R01072, EC 2.4.2.14). Catalysed by amidophosphoribosyltransferase: J113_05675.
* 5'-Phosphoribosylglycinamide <=> 5'-Phosphoribosyl-N-formylglycinamide. 10-Formyltetrahydrofolate + 5'-Phosphoribosylglycinamide <=> Tetrahydrofolate + 5'-Phosphoribosyl-N-formylglycinamide (R04325, EC 2.1.2.2). Catalysed by phosphoribosylglycinamide formyltransferase 1: purN (J113_06685).
* 5'-Phosphoribosylglycinamide <=> 5'-Phosphoribosyl-N-formylglycinamide. Formate + ATP + 5'-Phosphoribosylglycinamide <=> ADP + Orthophosphate + 5'-Phosphoribosyl-N-formylglycinamide (R06974, EC 6.3.1.21). Catalysed by phosphoribosylglycinamide formyltransferase 2: purT (J113_02785).
* 5'-Phosphoribosyl-N-formylglycinamide <=> 2-(Formamido)-N1-(5'-phosphoribosyl)acetamidine. ATP + 5'-Phosphoribosyl-N-formylglycinamide + L-Glutamine + H2O <=> ADP + Orthophosphate + 2-(Formamido)-N1-(5'-phosphoribosyl)acetamidine + L-Glutamate (R04463, EC 6.3.5.3). Catalysed by phosphoribosylformylglycinamidine synthase subunit PurS: J113_05545; phosphoribosylformylglycinamidine synthase subunit PurQ / glutaminase: J113_05550.
* 5-Carboxyamino-1-(5-phospho-D-ribosyl)imidazole <=> 1-(5-Phospho-D-ribosyl)-5-amino-4-imidazolecarboxylate (R07405, EC 5.4.99.18). Catalysed by 5-(carboxyamino)imidazole ribonucleotide mutase: J113_22860.
* 1-(5-Phospho-D-ribosyl)-5-amino-4-imidazolecarboxylate <=> 1-(5'-Phosphoribosyl)-5-amino-4-(N-succinocarboxamide)-imidazole. ATP + 1-(5-Phospho-D-ribosyl)-5-amino-4-imidazolecarboxylate + L-Aspartate <=> ADP + Orthophosphate + 1-(5'-Phosphoribosyl)-5-amino-4-(N-succinocarboxamide)-imidazole (R04591, EC 6.3.2.6). Catalysed by phosphoribosylaminoimidazole-succinocarboxamide synthase: J113_05490.
* 1-(5'-Phosphoribosyl)-5-amino-4-(N-succinocarboxamide)-imidazole <=> 1-(5'-Phosphoribosyl)-5-amino-4-imidazolecarboxamide. 1-(5'-Phosphoribosyl)-5-amino-4-(N-succinocarboxamide)-imidazole <=> Fumarate + 1-(5'-Phosphoribosyl)-5-amino-4-imidazolecarboxamide (R04559, EC 4.3.2.2). Catalysed by adenylosuccinate lyase: J113_05475.
* Geranylgeranyl diphosphate <=> Prephytoene diphosphate. 2 Geranylgeranyl diphosphate <=> Diphosphate + Prephytoene diphosphate (R02065, EC 2.5.1.32). Catalysed by 15-cis-phytoene synthase: J113_23780.
* Prephytoene diphosphate <=> 15-cis-Phytoene. Prephytoene diphosphate <=> Diphosphate + 15-cis-Phytoene (R04218, EC 2.5.1.32). Catalysed by 15-cis-phytoene synthase: J113_23780.
* Dolichyl phosphate D-mannose + [Protein]-L-serine <=> (Man)1 (Ser/Thr)1. Dolichyl phosphate D-mannose + [Protein]-L-serine <=> Dolichyl phosphate + G13027 (R07620, EC 2.4.1.109). Catalysed by dolichyl-phosphate-mannose-protein mannosyltransferase: J113_07050.
* Glutaryl-CoA <=> Crotonoyl-CoA. Glutaryl-CoA + Electron-transferring flavoprotein <=> Crotonoyl-CoA + Reduced electron-transferring flavoprotein + CO2 (R02488, EC 1.3.8.6). Catalysed by glutaryl-CoA dehydrogenase: J113_02855.
* Chorismate <=> Isochorismate (R01717, EC 5.4.4.2). Catalysed by isochorismate synthase: J113_22415.
* (1R,6R)-6-Hydroxy-2-succinylcyclohexa-2,4-diene-1-carboxylate <=> 2-Succinylbenzoate. 2-Succinylbenzoate + H2O <=> (1R,6R)-6-Hydroxy-2-succinylcyclohexa-2,4-diene-1-carboxylate (R04031, EC 4.2.1.113). Catalysed by o-succinylbenzoate synthase: J113_03960.
* 2-Succinylbenzoyl-CoA <=> 1,4-Dihydroxy-2-naphthoyl-CoA. 2-Succinylbenzoyl-CoA <=> 1,4-Dihydroxy-2-naphthoyl-CoA + H2O (R07263, EC 4.1.3.36). Catalysed by naphthoate synthase: J113_03930.
* 1,4-Dihydroxy-2-naphthoyl-CoA <=> 1,4-Dihydroxy-2-naphthoate. 1,4-Dihydroxy-2-naphthoyl-CoA + H2O <=> 1,4-Dihydroxy-2-naphthoate + CoA (R07262, EC 3.1.2.28). Catalysed by 1,4-dihydroxy-2-naphthoyl-CoA hydrolase: J113_12805.
* Precorrin 4 <=> Precorrin 5. S-Adenosyl-L-methionine + Precorrin 4 <=> S-Adenosyl-L-homocysteine + Precorrin 5 (R05181, EC 2.1.1.133). Catalysed by precorrin-4/cobalt-precorrin-4 C11-methyltransferase: J113_14295.
* Precorrin 6X <=> Precorrin 6Y. Precorrin 6Y + NADP+ <=> Precorrin 6X + NADPH + H+ (R05150, EC 1.3.1.54). Catalysed by precorrin-6A/cobalt-precorrin-6A reductase: J113_14290.
* Precorrin 8X <=> Hydrogenobyrinate (R05177, EC 5.4.99.61). Catalysed by precorrin-8X/cobalt-precorrin-8 methylmutase: cobH.
* Glycine <=> L-Serine. 5,10-Methylenetetrahydrofolate + Glycine + H2O <=> Tetrahydrofolate + L-Serine (R00945, EC 2.1.2.1). Catalysed by glycine hydroxymethyltransferase: glyA (J113_00445), glyA (J113_07680).
* D-Glycerate <=> 2-Phospho-D-glycerate. D-Glycerate + ATP <=> 2-Phospho-D-glycerate + ADP (R08572, EC 2.7.1.165). Catalysed by glycerate 2-kinase: J113_15295.
* Glycolate + Oxygen <=> Glyoxylate + Hydrogen peroxide (R00475, EC 1.1.3.15). Catalysed by glycolate dehydrogenase FAD-linked subunit: J113_15860.
